Metabolism of xenobiotics by cytochrome P450 in an organism or community that the file does not name
Subsystem of iCyh755 (Fxe/biomodels), a genome-scale metabolic model of an organism or community that the file does not name. It holds 18 reactions and 3 genes.
The model file names no subsystems; reactions are grouped by the subsystem or pathway that their identifiers have in BiGG, VMH, KEGG or MetaCyc, so a group may be only a fragment of its pathway.

1. 2,2-Dichloroacetaldehyde:glutathione R-transferase (rxn04894), EC 2.5.1.18
   S-(2,2-Dichloro-1-hydroxy)ethyl glutathione => GSH + 2,2-Dichloroacetaldehyde  (cytosol)
   Genes: (Cyan8802_1421) and (Cyan8802_3798) and (Cyan8802_4150)

2. 2-Bromoacetaldehyde:glutathione R-transferase (rxn04919), EC 2.5.1.18
   GSH + 2-Bromoacetaldehyde <=> H+ + HBr + S-(Formylmethyl)glutathione  (cytosol)
   Genes: (Cyan8802_1421) and (Cyan8802_3798) and (Cyan8802_4150)

3. 1,2-Dibromoethane:glutathione R-transferase (rxn04916), EC 2.5.1.18
   GSH + 1,2-Dibromoethane <=> H+ + 2 HBr + Glutathione episulfonium ion  (cytosol)
   Genes: (Cyan8802_1421) and (Cyan8802_3798) and (Cyan8802_4150)

4. Trichloroethene:glutathione R-transferase (rxn04903), EC 2.5.1.18
   GSH + TCE <=> H+ + Cl- + DCVG  (cytosol)
   Genes: (Cyan8802_1421) and (Cyan8802_3798) and (Cyan8802_4150)

5. Chloroacetyl chloride:glutathione R-transferase (rxn04896), EC 2.5.1.18
   GSH + Chloroacetyl chloride <=> H+ + Cl- + S-(2-Chloroacetyl)glutathione  (cytosol)
   Genes: (Cyan8802_1421) and (Cyan8802_3798) and (Cyan8802_4150)

6. 1,1-Dichloroethylene epoxide:glutathione R-transferase (rxn04895), EC 2.5.1.18
   GSH + 2,2-Dichlorooxirane <=> H+ + Cl- + 2-(S-Glutathionyl)acetyl chloride  (cytosol)
   Genes: (Cyan8802_1421) and (Cyan8802_3798) and (Cyan8802_4150)

7. 2-(S-Glutathionyl)acetyl chloride:glutathione R-transferase (rxn07181), EC 2.5.1.18
   GSH + 2-(S-Glutathionyl)acetyl chloride <=> H+ + Cl- + 2-(S-Glutathionyl)acetyl glutathione  (cytosol)
   Genes: (Cyan8802_1421) and (Cyan8802_3798) and (Cyan8802_4150)

8. Benzo[a]pyrene-7,8-diol:glutathione R-transferase (rxn04887), EC 2.5.1.18
   GSH + Benzo[a]pyrene-7,8-diol <=> H2O + 7,8-Dihydro-7-hydroxy-8-S-glutathionyl-benzo[a]pyrene  (cytosol)
   Genes: (Cyan8802_1421) and (Cyan8802_3798) and (Cyan8802_4150)

9. Benzo[a]pyrene-4,5-oxide:glutathione R-transferase (rxn04886), EC 2.5.1.18
   GSH + Benzo[a]pyrene-4,5-oxide <=> 4,5-Dihydro-4-hydroxy-5-S-glutathionyl-benzo[a]pyrene  (cytosol)
   Genes: (Cyan8802_1421) and (Cyan8802_3798) and (Cyan8802_4150)

10. Bromobenzene-2,3-oxide:glutathione R-transferase (rxn04873), EC 2.5.1.18
   GSH + Bromobenzene-2,3-oxide <=> 2,3-Dihydro-2-S-glutathionyl-3-hydroxy bromobenzene  (cytosol)
   Genes: (Cyan8802_1421) and (Cyan8802_3798) and (Cyan8802_4150)

11. Bromobenzene-3,4-oxide:glutathione R-transferase (rxn04872), EC 2.5.1.18
   GSH + Bromobenzene-3,4-oxide <=> 3,4-Dihydro-3-hydroxy-4-S-glutathionyl bromobenzene  (cytosol)
   Genes: (Cyan8802_1421) and (Cyan8802_3798) and (Cyan8802_4150)

12. 1-Nitronaphthalene-5,6-oxide:glutathione R-transferase (rxn04833), EC 2.5.1.18
   GSH + 1-Nitronaphthalene-5,6-oxide <=> 1-Nitro-5-glutathionyl-6-hydroxy-5,6-dihydronaphthalene  (cytosol)
   Genes: (Cyan8802_1421) and (Cyan8802_3798) and (Cyan8802_4150)

13. 1-Nitronaphthalene-5,6-oxide:glutathione R-transferase (rxn04832), EC 2.5.1.18
   GSH + 1-Nitronaphthalene-5,6-oxide <=> 1-Nitro-5-hydroxy-6-glutathionyl-5,6-dihydronaphthalene  (cytosol)
   Genes: (Cyan8802_1421) and (Cyan8802_3798) and (Cyan8802_4150)

14. 1-Nitronaphthalene-7,8-oxide:glutathione R-transferase (rxn04831), EC 2.5.1.18
   GSH + 1-Nitronaphthalene-7,8-oxide <=> 1-Nitro-7-glutathionyl-8-hydroxy-7,8-dihydronaphthalene  (cytosol)
   Genes: (Cyan8802_1421) and (Cyan8802_3798) and (Cyan8802_4150)

15. 1-Nitronaphthalene-7,8-oxide:glutathione R-transferase (rxn04830), EC 2.5.1.18
   GSH + 1-Nitronaphthalene-7,8-oxide <=> 1-Nitro-7-hydroxy-8-glutathionyl-7,8-dihydronaphthalene  (cytosol)
   Genes: (Cyan8802_1421) and (Cyan8802_3798) and (Cyan8802_4150)

16. RX:glutathione R-transferase (rxn04811), EC 2.5.1.18
   GSH + (1S,2R)-Naphthalene epoxide <=> (1S)-Hydroxy-(2S)-glutathionyl-1,2-dihydronaphthalene  (cytosol)
   Genes: (Cyan8802_1421) and (Cyan8802_3798) and (Cyan8802_4150)

17. RX:glutathione R-transferase (rxn04810), EC 2.5.1.18
   GSH + (1S,2R)-Naphthalene epoxide <=> (1R)-Glutathionyl-(2R)-hydroxy-1,2-dihydronaphthalene  (cytosol)
   Genes: (Cyan8802_1421) and (Cyan8802_3798) and (Cyan8802_4150)

18. RX:glutathione R-transferase (rxn04809), EC 2.5.1.18
   GSH + (1R,2S)-Naphthalene epoxide <=> (1R)-Hydroxy-(2R)-glutathionyl-1,2-dihydronaphthalene  (cytosol)
   Genes: (Cyan8802_1421) and (Cyan8802_3798) and (Cyan8802_4150)

Genes: Cyan8802_1421, Cyan8802_3798, Cyan8802_4150